. (ModelSEED/MicrobiomeNotebooks): Pentose phosphate pathway
Organism: Blautia obeum ATCC 29174
10 reactions and 13 genes.
The model file names no subsystems; reactions are grouped by the subsystem or pathway that their identifiers have in BiGG, VMH, KEGG or MetaCyc, so a group may be only a fragment of its pathway.

1. ATP:D-ribose 5-phosphotransferase (rxn00772_c0), EC 2.7.1.15
   ATP + D-Ribose -> ADP + H+ + ribose-5-phosphate  (cytosol)
   Genes: ADFNDI_10185 or ADFNDI_14125

2. D-ribose-5-phosphate aldose-ketose-isomerase (rxn00777_c0), EC 5.3.1.6
   ribose-5-phosphate <-> D-Ribulose5-phosphate  (cytosol)
   Genes: ADFNDI_10190 or ADFNDI_12360

3. D-Ribulose-5-phosphate 3-epimerase (rxn01116_c0), EC 5.1.3.1
   D-Ribulose5-phosphate <-> D-Xylulose5-phosphate  (cytosol)
   Genes: ADFNDI_14035

4. Sedoheptulose-7-phosphate:D-glyceraldehyde-3-phosphate glycolaldehyde transferase (rxn01200_c0), EC 2.2.1.1
   Glyceraldehyde3-phosphate + Sedoheptulose7-phosphate <-> ribose-5-phosphate + D-Xylulose5-phosphate  (cytosol)
   Genes: ADFNDI_02385 or ADFNDI_02390 or ADFNDI_02390 or ADFNDI_02385

5. ATP:D-ribose-5-phosphate diphosphotransferase (rxn00770_c0), EC 2.7.6.1
   ATP + ribose-5-phosphate <-> AMP + H+ + PRPP  (cytosol)
   Genes: ADFNDI_02260 or ADFNDI_07505

6. D-Ribose 1,5-phosphomutase (rxn00778_c0), EC 5.4.2.2, 5.4.2.7
   Ribose 1-phosphate <-> ribose-5-phosphate  (cytosol)
   Genes: ADFNDI_16395 or ADFNDI_17295

7. 6-Phospho-D-glucono-1,5-lactone lactonohydrolase (rxn01476_c0), EC 3.1.1.31
   H2O + 6-phospho-D-glucono-1-5-lactone -> H+ + 6-Phospho-D-gluconate  (cytosol)
   Genes: ADFNDI_10330

8. sedoheptulose-7-phosphate:D-glyceraldehyde-3-phosphate glyceronetransferase (rxn01333_c0), EC 2.2.1.2
   Glyceraldehyde3-phosphate + Sedoheptulose7-phosphate <-> D-fructose-6-phosphate + D-Erythrose4-phosphate  (cytosol)
   Genes: ADFNDI_02380

9. 2-Deoxy-D-ribose 1-phosphate 1,5-phosphomutase (rxn01986_c0), EC 5.4.2.7
   deoxyribose-1-phosphate <-> deoxyribose-5-phosphate  (cytosol)
   Genes: ADFNDI_16395 or ADFNDI_17295

10. Deoxyribokinase (rxn01987_c0), EC 2.7.1.15
   ADP + H+ + deoxyribose-5-phosphate <-> ATP + Thyminose  (cytosol)
   Genes: ADFNDI_10185 or ADFNDI_14125

Genes: ADFNDI_10190, ADFNDI_12360, ADFNDI_10185, ADFNDI_14125, ADFNDI_14035, ADFNDI_10330, ADFNDI_02380, ADFNDI_16395, ADFNDI_17295, ADFNDI_02260, ADFNDI_07505, ADFNDI_02385, ADFNDI_02390